Cell wall biosynthesis in Staphylococcus aureus M1520
Subsystem of AGORA2 Staphylococcus aureus M1520, a genome-scale metabolic model of Staphylococcus aureus M1520, version 2.01. It holds 74 reactions and 32 genes.

1. CDP-glycerol polyglycerophosphate glycerophosphotransferase (CDPGLYCGPT)
   N-Acetyl-beta-D-mannosaminyl-1,4-N-acetyl-D- glucosaminyldiphosphoundecaprenol + 45 CDPglycerol ⇌ 45 CMP + 45 H+ + Prenol-45n teichoic acid  (cytosol)
   Genes: UEC_RS09685 and unknown gene
   MetaNetX MNXR28650

2. D-alanine-polyphosphoribitol ligase (ALAPGPL)
   45 D-alanine + 45 ATP + Prenol-45n teichoic acid → 45 AMP + 45 H2O + 45 Diphosphate + Prenol-45n teichoic acid-alanine substituted  (cytosol)
   Genes: UEC_RS10665 and UEC_RS10675 and UEC_RS10660 and UEC_RS10670
   MetaNetX MNXR28649

3. Teichoic acid D-alanine substituted export (TECAAE)
   Peptidoglycan polymer (n-1 subunits) + Prenol-45n teichoic acid-alanine substituted ⇌ glycerol teichoic acid (n=45), linked, D-ala substituted + Undecaprenyl phosphate  (cytosol)
   Genes: (UEC_RS15720 or UEC_RS09675) and (UEC_RS09680 or UEC_RS15715)
   MetaNetX MNXR28654

4. UDP-N-acetylglucosamine:undecaprenylphosphate N-acetylglucosamine -1-phosphate transferase (ACGAMT), EC 2.7.8.33
   UDP-N-acetyl-alpha-D-glucosamine(2-) + Undecaprenyl phosphate → UMP + Undecaprenyl diphospho N-acetyl-glucosamine  (cytosol)
   Genes: UEC_RS10210
   MetaNetX MNXR81467

5. Minor teichoic acid synthesis (n=30) (TECA4S)
   H2O + 30 UDP-N-acetyl-D-galactosamine(2-) + 30 UDPglucose ⇌ minor teichoic acid (acetylgalactosamine glucose phosphate, n=30) + 30 UDP + 30 UMP  (cytosol)
   MetaNetX MNXR84311

6. teichuronic acid n=45 unlinked GalNAc-GlcA repeated (TEICH45)
   45 UDP-N-acetyl-D-galactosamine(2-) + 45 UDP-D-glucuronate ⇌ 45 H+ + teichuronic acid (GlcA + GalNac, 45 repeating unit) + 45 UDP + 45 UMP  (cytosol)
   Genes: unknown genes and UEC_RS07240 and unknown genes
   MetaNetX MNXR67395

7. phospho-N-acetylmuramoyl-pentapeptide-transferase (gamma-glutamate) (PAPPT2), EC 2.7.8.13
   UDP-N-acetylmuramoyl-L-alanyl-gamma-D-glutamyl-L-lysyl-D-alanyl-D-alanine + Undecaprenyl phosphate → Undecaprenyl-diphospho-N-acetylmuramoyl-L-alanyl-gamma-D-glutamyl-L-lysyl-D-alanyl-D-alanine + UMP  (cytosol)
   Genes: UEC_RS11875
   MetaNetX MNXR55822

8. UDP-N-acetylglucosamine-N-acetylmuramyl-(pentapeptide)pyrophosphoryl-undecaprenol N-acetylglucosamine transferase (UAGPT2), EC 2.4.1.227
   Undecaprenyl-diphospho-N-acetylmuramoyl-L-alanyl-gamma-D-glutamyl-L-lysyl-D-alanyl-D-alanine + UDP-N-acetyl-alpha-D-glucosamine(2-) → H+ + Undecaprenyl-diphospho-N-acetylmuramoyl-(N-acetylglucosamine)-L-alanyl-gamma-D-glutamyl-L-lysyl-D-alanyl-D-alanine + UDP  (cytosol)
   Genes: UEC_RS13050
   MetaNetX MNXR55984

9. glutamine synthetase (uaaGgla) (GLNSP2), EC 6.3.1.2
   ATP + Ammonium + Undecaprenyl-diphospho-N-acetylmuramoyl-(N-acetylglucosamine)-L-alanyl-gamma-D-glutamyl-L-lysyl-D-alanyl-D-alanine → ADP + H+ + phosphate + Undecaprenyl-diphospho-N-acetylmuramoyl-(N-acetylglucosamine)-L-alanyl-D-isoglutaminyl-L-lysyl-D-alanyl-D-alanine  (cytosol)
   Genes: UEC_RS12505
   MetaNetX MNXR83020

10. phospho-N-acetylmuramoyl-pentapeptide-transferase (meso-2,6-diaminopimelate) (PAPPT3), EC 2.7.8.13
   Undecaprenyl phosphate + UDP-N-acetylmuramoyl-L-alanyl-D-glutamyl-meso-2,6-diaminopimeloyl-D-alanyl-D-alanine → Undecaprenyl-diphospho-N-acetylmuramoyl-L-alanyl-D-glutamyl-meso-2,6-diaminopimeloyl-D-alanyl-D-alanine + UMP  (cytosol)
   Genes: UEC_RS11875
   MetaNetX MNXR4101

11. UDP-N-acetylglucosamine-N-acetylmuramyl-(pentapeptide)pyrophosphoryl-undecaprenol N-acetylglucosamine transferase (UAGPT3), EC 2.4.1.227
   UDP-N-acetyl-alpha-D-glucosamine(2-) + Undecaprenyl-diphospho-N-acetylmuramoyl-L-alanyl-D-glutamyl-meso-2,6-diaminopimeloyl-D-alanyl-D-alanine → H+ + Undecaprenyl-diphospho-N-acetylmuramoyl-(N-acetylglucosamine)-L-ala-D-glu-meso-2,6-diaminopimeloyl-D-ala-D-ala + UDP  (cytosol)
   Genes: UEC_RS13050
   MetaNetX MNXR55985

12. glutamine synthetase (uaagmda) (GLNSP3), EC 6.3.1.2
   ATP + Ammonium + Undecaprenyl-diphospho-N-acetylmuramoyl-(N-acetylglucosamine)-L-ala-D-glu-meso-2,6-diaminopimeloyl-D-ala-D-ala → ADP + H+ + phosphate + Undecaprenyl-diphospho-N-acetylmuramoyl-(N-acetylglucosamine)-L-alanyl-D-glutaminyl-meso-2,6-diaminopimeloyl-D-alanyl-D-alanine  (cytosol)
   Genes: UEC_RS12505
   MetaNetX MNXR83021

13. Peptidoglycan subunit synthesis (PEPGLY)
   Peptidoglycan polymer (n-1 subunits) + H+ + Undecaprenyl-diphospho-N-acetylmuramoyl-(N-acetylglucosamine)-L-ala-D-glu-meso-2,6-diaminopimeloyl-D-ala-D-ala → Peptidoglycan polymer (n subunits) + CO2 + Undecaprenyl diphosphate  (cytosol)
   Genes: UEC_RS13200 or UEC_RS14855
   MetaNetX MNXR67415

14. undecaprenyl-diphosphatase (UDCPDP), EC 3.6.1.27
   H2O + Undecaprenyl diphosphate → H+ + phosphate + Undecaprenyl phosphate  (cytosol)
   Genes: UEC_RS09900
   MetaNetX MNXR55989

15. Teichoic acid glucose substituted export (TECAGE)
   Peptidoglycan polymer (n-1 subunits) + Prenol-45n teichoic acid-glucose substituted ⇌ glycerol teichoic acid (n=45), linked, glucose substituted + Undecaprenyl phosphate  (cytosol)
   Genes: (UEC_RS09680 or UEC_RS15715) and (UEC_RS09675 or UEC_RS15720)
   MetaNetX MNXR28653

16. Teichoic acid unsubstituted export (TECAUE)
   Peptidoglycan polymer (n-1 subunits) + Prenol-45n teichoic acid ⇌ glycerol teichoic acid (n=45), linked, unsubstituted + Undecaprenyl phosphate  (cytosol)
   Genes: (UEC_RS09680 or UEC_RS15715) and (UEC_RS15720 or UEC_RS09675)
   MetaNetX MNXR28652

17. Polyglycerol-phosphate alpha-glucosyltransferase (PGPGT)
   Prenol-45n teichoic acid + 45 UDPglucose ⇌ 45 H+ + Prenol-45n teichoic acid-glucose substituted + 45 UDP  (cytosol)
   Genes: UEC_RS09325 or UEC_RS09320 or UEC_RS17600
   MetaNetX MNXR80491

18. glucosamine-1-phosphate N-acetyltransferase (G1PACT), EC 2.3.1.157
   Acetyl-CoA + D-Glucosamine 1-phosphate → N-Acetyl-D-glucosamine 1-phosphate + CoA + H+  (cytosol)
   Genes: 1158498.3.1006_5_4.peg
   MetaNetX MNXR2417

19. glutamine synthetase (uaaAgld) (GLNSP1), EC 6.3.1.2
   ATP + Ammonium + Undecaprenyl-diphospho-N-acetylmuramoyl-(N-acetylglucosamine)-L-alanyl-D-glutamyl-L-lysyl-D-alanyl-D-alanine → ADP + H+ + phosphate + Undecaprenyl-diphospho-N-acetylmuramoyl-(N-acetylglucosamine)-L-alanyl-D-glutaminyl-L-lysyl-D-alanyl-D-alanine  (cytosol)
   Genes: UEC_RS12505
   MetaNetX MNXR83019

20. Hexadecanoyl(palmitoyl)-glycerol-3-phosphate O-acyltransferase (HDG3PACT)
   Glycerol 3-phosphate + fa6coa,Iso-C16:0 CoA Isohexadecanoyl-CoA ⇌ 1-hexadecanoyl-sn-glycerol 3-phosphate + CoA  (cytosol)
   Genes: UEC_RS12105 and UEC_RS12730
   MetaNetX MNXR80496

21. isoheptadecanoyl-UDP-glucosyltransferase (monoglucosyl) (IHDUDPMG)
   1,2-Diisoheptadecanoyl-sn-glycerol + UDPglucose ⇌ H+ + Monoglucosyl-1,2 diisoheptadecanoylglycerol + UDP  (cytosol)
   Genes: UEC_RS11075
   MetaNetX MNXR80528

22. isoheptadecanoyl-UDP-glucosyltransferase (diglucosyl) (IHDUDPG)
   Monoglucosyl-1,2 diisoheptadecanoylglycerol + UDPglucose ⇌ Diglucosyl-1,2 diisoheptadecanoylglycerol + H+ + UDP  (cytosol)
   Genes: UEC_RS11075
   MetaNetX MNXR80519

23. isoheptadecanoyl-lipoteichoic acid synthesis (n=24), linked, unsubstituted (TECA1SI17), EC 2.7.8.12
   24 CDPglycerol + Diglucosyl-1,2 diisoheptadecanoylglycerol ⇌ 24 CMP + 24 H+ + Isoheptadecanoyllipoteichoic acid (n=24), linked, unsubstituted  (cytosol)
   MetaNetX MNXR28749

24. Isoheptadecanoyl-lipoteichoic acid synthesis n=24 linked glucose substituted (TECA2SI17)
   Isoheptadecanoyllipoteichoic acid (n=24), linked, unsubstituted + 24 UDPglucose ⇌ 24 H+ + Isoheptadecanoyllipoteichoic acid (n=24), linked, glucose substituted + 24 UDP  (cytosol)
   Genes: UEC_RS09325 or UEC_RS09320 or UEC_RS17600
   MetaNetX MNXR80537

25. Isoheptadecanoyl-lipoteichoic acid synthesis n=24 unlinked D-alanine substituted (TECA3SI17)
   24 D-alanine + 24 ATP + Isoheptadecanoyllipoteichoic acid (n=24), linked, unsubstituted → 24 AMP + 24 H2O + Isoheptadecanoyllipoteichoic acid (n=24), linked, D-alanine substituted + 24 Diphosphate  (cytosol)
   Genes: UEC_RS10675
   MetaNetX MNXR28776

26. isoheptadecanoyl-lipoteichoic acid synthesis (n=24), linked, N-acetylglucosamine substituted (TECA5SI17), EC 2.7.8.-
   Isoheptadecanoyllipoteichoic acid (n=24), linked, unsubstituted + 24 UDP-N-acetyl-alpha-D-glucosamine(2-) ⇌ 24 H+ + Isoheptadecanoyllipoteichoic acid (n=24), linked, N-acetyl-D-glucosamine + 24 UDP  (cytosol)
   Genes: UEC_RS10210
   MetaNetX MNXR67457

27. isopentadecanoyl-UDP-glucosyltransferase (monoglucosyl) (IPDUDPMG)
   1,2-Diisopentadecanoyl-sn-glycerol + UDPglucose ⇌ H+ + Monoglucosyl-1,2 diisopentadecanoylglycerol + UDP  (cytosol)
   Genes: UEC_RS11075
   MetaNetX MNXR80531

28. isopentadecanoyl-UDP-glucosyltransferase (diglucosyl) (IPDUDPG)
   Monoglucosyl-1,2 diisopentadecanoylglycerol + UDPglucose ⇌ Diglucosyl-1,2 diisopentadecanoylglycerol + H+ + UDP  (cytosol)
   Genes: UEC_RS11075
   MetaNetX MNXR80522

29. isotetradecanoyl-UDP-glucosyltransferase (monoglucosyl) (ITDUDPMG)
   1,2-Diisotetradecanoyl-sn-glycerol + UDPglucose ⇌ H+ + Monoglucosyl-1,2 diisotetradecanoylglycerol + UDP  (cytosol)
   Genes: UEC_RS11075
   MetaNetX MNXR80530

30. isotetradecanoyl-UDP-glucosyltransferase (diglucosyl) (ITDUDPG)
   Monoglucosyl-1,2 diisotetradecanoylglycerol + UDPglucose ⇌ Diglucosyl-1,2 diisotetradecanoylglycerol + H+ + UDP  (cytosol)
   Genes: UEC_RS11075
   MetaNetX MNXR80521

31. isohexadecanoyl-UDP-glucosyltransferase (monoglucosyl) (IXDUDPMG)
   1,2-Diisohexadecanoyl-sn-glycerol + UDPglucose ⇌ H+ + Monoglucosyl-1,2 diisohexadecanoylglycerol + UDP  (cytosol)
   Genes: UEC_RS11075
   MetaNetX MNXR80533

32. isohexadecanoyl-UDP-glucosyltransferase (diglucosyl) (IXDUDPG)
   Monoglucosyl-1,2 diisohexadecanoylglycerol + UDPglucose ⇌ Diglucosyl-1,2 diisohexadecanoylglycerol + H+ + UDP  (cytosol)
   Genes: UEC_RS11075
   MetaNetX MNXR80524

33. Myristoyl-UDP-glucosyltransferase monoglucosyl (MUDPMGT)
   1,2-Diacyl-sn-glycerol (ditetradecanoyl, n-C14:0) + UDPglucose ⇌ H+ + Monoglucosyl-1,2 dimyristoylglycerol + UDP  (cytosol)
   Genes: UEC_RS11075
   MetaNetX MNXR80526

34. Myristoyl-UDP-glucosyltransferase diglucosyl (MUDPDGT)
   Monoglucosyl-1,2 dimyristoylglycerol + UDPglucose ⇌ Diglucosyl-1,2 dimyristoylglycerol + H+ + UDP  (cytosol)
   Genes: UEC_RS11075
   MetaNetX MNXR80517

35. phosphoglucosamine mutase (PGAMT), EC 5.4.2.10
   D-Glucosamine 1-phosphate ⇌ D-Glucosamine 6-phosphate  (cytosol)
   Genes: 1158498.3.2599_3.peg or 1158498.3.323_3.peg
   MetaNetX MNXR4183

36. Palmitoyl-UDP-glucosyltransferase monoglucosyl (PUDPMGT)
   1,2-Diacyl-sn-glycerol (dihexadecanoyl, n-C16:0) + UDPglucose ⇌ H+ + Monoglucosyl-1,2 dipalmitoylglycerol + UDP  (cytosol)
   Genes: UEC_RS11075
   MetaNetX MNXR80525

37. Palmitoyl-UDP-glucosyltransferase diglucosyl (PUDPDGT)
   Monoglucosyl-1,2 dipalmitoylglycerol + UDPglucose ⇌ Diglucosyl-1,2 dipalmitoylglycerol + H+ + UDP  (cytosol)
   Genes: UEC_RS11075
   MetaNetX MNXR80516

38. Stearoyl-glycerol-3-phosphate O-acyltransferase (SGAT)
   Glycerol 3-phosphate + Stearoyl-CoA (n-C18:0CoA) → 1-octadecanoyl-sn-glycerol 3-phosphate + CoA  (cytosol)
   Genes: UEC_RS12730 and UEC_RS12105
   MetaNetX MNXR92341

39. Stearoyl-UDP-glucosyltransferase monoglucosyl (SUDPMGT)
   1,2-Diacyl-sn-glycerol (dioctadecanoyl, n-C18:0) + UDPglucose → H+ + Monoglucosyl-1,2 distearoylglycerol + UDP  (cytosol)
   Genes: UEC_RS11075
   MetaNetX MNXR94335

40. Stearoyl-UDP-glucosyltransferase diglucosyl (SUDPDGT)
   Monoglucosyl-1,2 distearoylglycerol + UDPglucose → Diglucosyl-1,2 distearoylglycerol + H+ + UDP  (cytosol)
   Genes: UEC_RS11075
   MetaNetX MNXR80518

41. stearoyl-lipoteichoic acid synthesis (n=24), linked, unsubstituted (TECA1S180), EC 2.7.8.12
   24 CDPglycerol + Diglucosyl-1,2 distearoylglycerol ⇌ 24 CMP + 24 H+ + Stearoyllipoteichoic acid (n=24), linked, unsubstituted  (cytosol)
   MetaNetX MNXR28748

42. Stearoyl-lipoteichoic acsd synthesis n=24 linked glucose substituted (TECA2S180)
   Stearoyllipoteichoic acid (n=24), linked, unsubstituted + 24 UDPglucose ⇌ 24 H+ + Stearoyllipoteichoic acid (n=24), linked, glucose substituted + 24 UDP  (cytosol)
   Genes: UEC_RS09320 or UEC_RS17600 or UEC_RS09325
   MetaNetX MNXR80536

43. Stearoyl-lipoteichoic acid synthesis n=24 unlinked D-alanine substituted (TECA3S180)
   24 D-alanine + 24 ATP + Stearoyllipoteichoic acid (n=24), linked, unsubstituted → 24 AMP + 24 H2O + 24 Diphosphate + Stearoyllipoteichoic acid (n=24), linked, D-alanine substituted  (cytosol)
   Genes: UEC_RS10675
   MetaNetX MNXR28775

44. stearoyl-lipoteichoic acid synthesis (n=24), linked, N-acetylglucosamine substituted (TECA5S180), EC 2.7.8.-
   Stearoyllipoteichoic acid (n=24), linked, unsubstituted + 24 UDP-N-acetyl-alpha-D-glucosamine(2-) ⇌ 24 H+ + Stearoyllipoteichoic acid (n=24), linked, N-acetyl-D-glucosamine + 24 UDP  (cytosol)
   Genes: UEC_RS10210
   MetaNetX MNXR67456

45. Tetradecanoyl-CoA(myristoyl)-glycerol-3-phosphate O-acyltransferase (TDG3PACT)
   Glycerol 3-phosphate + Tetradecanoyl-CoA (n-C14:0CoA) ⇌ 1-tetradecanoyl-sn-glycerol 3-phosphate + CoA  (cytosol)
   Genes: UEC_RS12105 and UEC_RS12730
   MetaNetX MNXR28660

46. anteisoheptadecanoyl-lipoteichoic acid synthesis (n=24), linked, unsubstituted (TECA1SAI17), EC 2.7.8.12
   24 CDPglycerol + Diglucosyl-1,2 dianteisoheptadecanoylglycerol ⇌ Anteisoheptadecanoyllipoteichoic acid (n=24), linked, unsubstituted + 24 CMP + 24 H+  (cytosol)
   MetaNetX MNXR28750

47. Anteisoheptadecanoyl-lipoteichoic acid synthesis n=24 linked glucose substituted (TECA2SAI17)
   Anteisoheptadecanoyllipoteichoic acid (n=24), linked, unsubstituted + 24 UDPglucose ⇌ Anteisoheptadecanoyllipoteichoic acid (n=24), linked, glucose substituted + 24 H+ + 24 UDP  (cytosol)
   Genes: UEC_RS09325 or UEC_RS17600 or UEC_RS09320
   MetaNetX MNXR80538

48. Anteisoheptadecanoyl-lipoteichoic acid synthesis n=24 unlinked D-alanine substituted (TECA3SAI17)
   Anteisoheptadecanoyllipoteichoic acid (n=24), linked, unsubstituted + 24 D-alanine + 24 ATP → Anteisoheptadecanoyllipoteichoic acid (n=24), linked, D-alanine substituted + 24 AMP + 24 H2O + 24 Diphosphate  (cytosol)
   Genes: UEC_RS10675
   MetaNetX MNXR28777

49. anteisoheptadecanoyl-lipoteichoic acid synthesis (n=24), linked, N-acetylglucosamine substituted (TECA5SAI17), EC 2.7.8.-
   Anteisoheptadecanoyllipoteichoic acid (n=24), linked, unsubstituted + 24 UDP-N-acetyl-alpha-D-glucosamine(2-) ⇌ Anteisoheptadecanoyllipoteichoic acid (n=24), linked, N-acetyl-D-glucosamine + 24 H+ + 24 UDP  (cytosol)
   Genes: UEC_RS10210
   MetaNetX MNXR67458

50. Myristoyl-lipoteichoic acid synthesis n=24 linked glucose substituted (TECA2S140)
   Myristoyllipoteichoic acid (n=24), linked, unsubstituted + 24 UDPglucose ⇌ 24 H+ + Myristoyllipoteichoic acid (n=24), linked, glucose substituted + 24 UDP  (cytosol)
   Genes: UEC_RS09325 or UEC_RS17600 or UEC_RS09320
   MetaNetX MNXR80535

51. Palmitoyl-lipoteichoic acid synthesis n=24 linked glucose substituted (TECA2S160)
   Palmitoyllipoteichoic acid (n=24), linked, unsubstituted + 24 UDPglucose ⇌ 24 H+ + Palmitoyllipoteichoic acid (n=24), linked, glucose substituted + 24 UDP  (cytosol)
   Genes: UEC_RS17600 or UEC_RS09320 or UEC_RS09325
   MetaNetX MNXR80534

52. Anteisopentadecanoyl-lipoteichoic acid synthesis n=24 linked glucose substituted (TECA2SAI15)
   Anteisopentadecanoyllipoteichoic acid (n=24), linked, unsubstituted + 24 UDPglucose ⇌ Anteisopentadecanoyllipoteichoic acid (n=24), linked, glucose substituted + 24 H+ + 24 UDP  (cytosol)
   Genes: UEC_RS09320 or UEC_RS17600 or UEC_RS09325
   MetaNetX MNXR80541

53. Isotetradecanoyl-lipoteichoic acid synthesis n=24 linked glucose substituted (TECA2SI14)
   Isotetradecanoyllipoteichoic acid (n=24), linked, unsubstituted + 24 UDPglucose ⇌ 24 H+ + Isotetradecanoyllipoteichoic acid (n=24), linked, glucose substituted + 24 UDP  (cytosol)
   Genes: UEC_RS09320 or UEC_RS17600 or UEC_RS09325
   MetaNetX MNXR80539

54. Isopentadecanoyl-lipoteichoic acid synthesis n=24 linked glucose substituted (TECA2SI15)
   Isopentadecanoyllipoteichoic acid (n=24), linked, unsubstituted + 24 UDPglucose ⇌ 24 H+ + Isopentadecanoyllipoteichoic acid (n=24), linked, glucose substituted + 24 UDP  (cytosol)
   Genes: UEC_RS17600 or UEC_RS09320 or UEC_RS09325
   MetaNetX MNXR80540

55. Isohexadecanoyl-lipoteichoic acid synthesis n=24 linked glucose substituted (TECA2SI16)
   Isohexadecanoyllipoteichoic acid (n=24), linked, unsubstituted + 24 UDPglucose ⇌ 24 H+ + Isohexadecanoyllipoteichoic acid (n=24), linked, glucose substituted + 24 UDP  (cytosol)
   Genes: UEC_RS09320 or UEC_RS17600 or UEC_RS09325
   MetaNetX MNXR80542

56. Myristoyl-lipoteichoic acid synthesis n=24 unlinked D-alanine substituted (TECA3S140)
   24 D-alanine + 24 ATP + Myristoyllipoteichoic acid (n=24), linked, unsubstituted → 24 AMP + 24 H2O + Myristoyllipoteichoic acid (n=24), linked, D-alanine substituted + 24 Diphosphate  (cytosol)
   Genes: UEC_RS10675
   MetaNetX MNXR94336

57. Palmitoyl-lipoteichoic acid synthesis n=24 unlinked D-alanine substituted (TECA3S160)
   24 D-alanine + 24 ATP + Palmitoyllipoteichoic acid (n=24), linked, unsubstituted → 24 AMP + 24 H2O + Palmitoyllipoteichoic acid (n=24), linked, D-alanine substituted + 24 Diphosphate  (cytosol)
   Genes: UEC_RS10675
   MetaNetX MNXR28773

58. Anteisopentadecanoyl-lipoteichoic acid synthesis n=24 unlinked D-alanine substituted (TECA3SAI15)
   Anteisopentadecanoyllipoteichoic acid (n=24), linked, unsubstituted + 24 D-alanine + 24 ATP → Anteisopentadecanoyllipoteichoic acid (n=24), linked, D-alanine substituted + 24 AMP + 24 H2O + 24 Diphosphate  (cytosol)
   Genes: UEC_RS10675
   MetaNetX MNXR80543

59. Isotetradecanoyl-lipoteichoic acid synthesis n=24 unlinked D-alanine substituted (TECA3SI14)
   24 D-alanine + 24 ATP + Isotetradecanoyllipoteichoic acid (n=24), linked, unsubstituted → 24 AMP + 24 H2O + Isotetradecanoyllipoteichoic acid (n=24), linked, D-alanine substituted + 24 Diphosphate  (cytosol)
   Genes: UEC_RS10675
   MetaNetX MNXR28778

60. Isopentadecanoyl-lipoteichoic acid synthesis n=24 unlinked D-alanine substituted (TECA3SI15)
   24 D-alanine + 24 ATP + Isopentadecanoyllipoteichoic acid (n=24), linked, unsubstituted → 24 AMP + 24 H2O + Isopentadecanoyllipoteichoic acid (n=24), linked, D-alanine substituted + 24 Diphosphate  (cytosol)
   Genes: UEC_RS10675
   MetaNetX MNXR28779

61. Isohexadecanoyl-lipoteichoic acid synthesis n=24 unlinked D-alanine substituted (TECA3SI16)
   24 D-alanine + 24 ATP + Isohexadecanoyllipoteichoic acid (n=24), linked, unsubstituted → 24 AMP + 24 H2O + Isohexadecanoyllipoteichoic acid (n=24), linked, D-alanine substituted + 24 Diphosphate  (cytosol)
   Genes: UEC_RS10675
   MetaNetX MNXR28781

62. myristoyl-lipoteichoic acid synthesis (n=24), linked, N-acetylglucosamine substituted (TECA5S140), EC 2.7.8.-
   Myristoyllipoteichoic acid (n=24), linked, unsubstituted + 24 UDP-N-acetyl-alpha-D-glucosamine(2-) ⇌ 24 H+ + Myristoyllipoteichoic acid (n=24), linked, N-acetyl-D-glucosamine + 24 UDP  (cytosol)
   Genes: UEC_RS10210
   MetaNetX MNXR67455

63. palmitoyl-lipoteichoic acid synthesis (n=24), linked, N-acetylglucosamine substituted (TECA5S160), EC 2.7.8.-
   Palmitoyllipoteichoic acid (n=24), linked, unsubstituted + 24 UDP-N-acetyl-alpha-D-glucosamine(2-) ⇌ 24 H+ + Palmitoyllipoteichoic acid (n=24), linked, N-acetyl-D-glucosamine + 24 UDP  (cytosol)
   Genes: UEC_RS10210
   MetaNetX MNXR67454

64. anteisopentadecanoyl-lipoteichoic acid synthesis (n=24), linked, N-acetylglucosamine substituted (TECA5SAI15), EC 2.7.8.-
   Anteisopentadecanoyllipoteichoic acid (n=24), linked, unsubstituted + 24 UDP-N-acetyl-alpha-D-glucosamine(2-) ⇌ Anteisopentadecanoyllipoteichoic acid (n=24), linked, N-acetyl-D-glucosamine + 24 H+ + 24 UDP  (cytosol)
   Genes: UEC_RS10210
   MetaNetX MNXR67461

65. isotetradecanoyl-lipoteichoic acid synthesis (n=24), linked, N-acetylglucosamine substituted (TECA5SI14), EC 2.7.8.-
   Isotetradecanoyllipoteichoic acid (n=24), linked, unsubstituted + 24 UDP-N-acetyl-alpha-D-glucosamine(2-) ⇌ 24 H+ + Isotetradecanoyllipoteichoic acid (n=24), linked, N-acetyl-D-glucosamine + 24 UDP  (cytosol)
   Genes: UEC_RS10210
   MetaNetX MNXR67459

66. isopentadecanoyl-lipoteichoic acid synthesis (n=24), linked, N-acetylglucosamine substituted (TECA5SI15), EC 2.7.8.-
   Isopentadecanoyllipoteichoic acid (n=24), linked, unsubstituted + 24 UDP-N-acetyl-alpha-D-glucosamine(2-) ⇌ 24 H+ + Isopentadecanoyllipoteichoic acid (n=24), linked, N-acetyl-D-glucosamine + 24 UDP  (cytosol)
   Genes: UEC_RS10210
   MetaNetX MNXR67460

67. isohexadecanoyl-lipoteichoic acid synthesis (n=24), linked, N-acetylglucosamine substituted (TECA5SI16), EC 2.7.8.-
   Isohexadecanoyllipoteichoic acid (n=24), linked, unsubstituted + 24 UDP-N-acetyl-alpha-D-glucosamine(2-) ⇌ 24 H+ + Isohexadecanoyllipoteichoic acid (n=24), linked, N-acetyl-D-glucosamine + 24 UDP  (cytosol)
   Genes: UEC_RS10210
   MetaNetX MNXR67462

68. UDP-N-acetylenolpyruvoylglucosamine reductase (UAPGR), EC 1.1.1.158
   H+ + NADPH + UDP-N-acetyl-3-O-(1-carboxyvinyl)-D-glucosamine → NADP+ + UDP-N-acetylmuramate  (cytosol)
   Genes: UEC_RS10165
   MetaNetX MNXR55988

69. UDP-N-acetylmuramoyl-L-alanine synthetase (UAMAS), EC 6.3.2.8
   L-alanine + ATP + UDP-N-acetylmuramate → ADP + H+ + phosphate + UDP-N-acetylmuramoyl-L-alanine  (cytosol)
   Genes: UEC_RS14905
   MetaNetX MNXR55986

70. UDP-N-acetylmuramoyl-L-alanyl-D-glutamate synthetase (UAMAGS), EC 6.3.2.9
   ATP + D-Glutamate + UDP-N-acetylmuramoyl-L-alanine → ADP + H+ + phosphate + UDP-N-acetylmuramoyl-L-alanyl-D-glutamate  (cytosol)
   Genes: UEC_RS11880
   MetaNetX MNXR5205

71. UDP-N-acetylmuramoyl-L-alanyl-D-glutamyl-meso-2,6-diaminopimelate synthetase (UAAGDS), EC 6.3.2.13
   meso-2,6-Diaminoheptanedioate + ATP + UDP-N-acetylmuramoyl-L-alanyl-D-glutamate → ADP + H+ + phosphate + UDP-N-acetylmuramoyl-L-alanyl-D-gamma-glutamyl-meso-2,6-diaminopimelate  (cytosol)
   MetaNetX MNXR5186

72. UDP-N-acetylmuramoyl-L-alanyl-D-glutamyl-meso-2,6-diaminopimeloyl-D-alanyl-D-alanine synthetase (UGMDDS), EC 6.3.2.15
   D-Alanyl-D-alanine + ATP + UDP-N-acetylmuramoyl-L-alanyl-D-gamma-glutamyl-meso-2,6-diaminopimelate → ADP + H+ + phosphate + UDP-N-acetylmuramoyl-L-alanyl-D-glutamyl-meso-2,6-diaminopimeloyl-D-alanyl-D-alanine  (cytosol)
   MetaNetX MNXR5251

73. Undecaprenyl diphosphate synthase (UDCPDPS), EC 2.5.1.31
   Farnesyl diphosphate + 8 Isopentenyl diphosphate → 8 Diphosphate + Undecaprenyl diphosphate  (cytosol)
   Genes: UEC_RS12265
   MetaNetX MNXR55990

74. URFGTT, EC 2.1.1.-
   2-Octaprenyl-6-methoxy-1,4-benzoquinone + S-Adenosyl-L-methionine → 2-Octaprenyl-3-methyl-6-methoxy-1,4-benzoquinone + S-Adenosyl-L-homocysteine + H+  (cytosol)
   Genes: 1158498.3.1874_13.peg or 1158498.3.800_13.peg
   MetaNetX MNXR56039